Glycolysis / Gluconeogenesis in an organism or community that the file does not name
Subsystem of AA4 (Toepfer-Lab/C7-maize-syncom), a genome-scale metabolic model of an organism or community that the file does not name. It holds 22 reactions and 40 genes.
The model file names no subsystems; reactions are grouped by the subsystem or pathway that their identifiers have in BiGG, VMH, KEGG or MetaCyc, so a group may be only a fragment of its pathway.

1. Enolase, EC 4.2.1.11
   D-Glycerate 2-phosphate <=> H2O + Phosphoenolpyruvate  (cytosol)
   Genes: WP_014885045.1
   Rhea 10164, 10165; KEGG R00658; MetaNetX MNXR97932

2. Pyruvate kinase, EC 2.7.1.40
   ADP + H+ + Phosphoenolpyruvate => ATP + Pyruvate  (cytosol)
   Genes: WP_014169576.1 or WP_014169744.1 or WP_020883399.1
   Rhea 18157, 18158; KEGG R00200; MetaNetX MNXR103371

3. Pyruvate dehydrogenase, EC 1.2.1.51, 1.2.4.1, 1.8.1.4, 2.3.1.12
   Coenzyme A + Nicotinamide adenine dinucleotide + Pyruvate => Acetyl-CoA + CO2 + Nicotinamide adenine dinucleotide - reduced  (cytosol)
   Genes: (WP_014168653.1 and WP_020882589.1) or (WP_014168653.1 and WP_014168654.1 and WP_020882589.1)
   Rhea 28042, 28043; KEGG R00209; MetaNetX MNXR102425

4. Phosphoenolpyruvate synthase, EC 2.7.9.2
   ATP + H2O + Pyruvate => AMP + 2 H+ + Phosphoenolpyruvate + Phosphate  (cytosol)
   Genes: WP_020884386.1
   Rhea 11364, 11365; KEGG R00199; MetaNetX MNXR103140

5. Glucose-1-phosphatase, EC 3.1.3.10
   D-Glucose 1-phosphate + H2O => D-Glucose + Phosphate  (cytosol)
   Genes: WP_014172238.1 or WP_032679289.1 or WP_047356572.1
   Rhea 19933, 19934; KEGG R00304; MetaNetX MNXR99844

6. Hexokinase (D-glucose:ATP), EC 2.7.1.1, 2.7.1.2
   ATP + D-Glucose => ADP + D-Glucose 6-phosphate + H+  (cytosol)
   Genes: WP_014169139.1 or WP_020883102.1 or WP_020884286.1
   Rhea 17825, 17826; KEGG R00299; MetaNetX MNXR100612

7. Glucose-6-phosphate phosphatase, EC 3.1.3.58, 3.1.3.9
   D-Glucose 6-phosphate + H2O => D-Glucose + Phosphate  (cytosol)
   Genes: WP_025204614.1 or WP_047356572.1 or WP_079231582.1
   Rhea 16689, 16690; KEGG R00303; MetaNetX MNXR99912

8. Glucose-6-phosphate isomerase, EC 5.3.1.9
   D-Glucose 6-phosphate <=> D-Fructose 6-phosphate  (cytosol)
   Genes: WP_025206404.1 or WP_047743382.1
   MetaNetX MNXR102535

9. Fructose 6-phosphate aldolase, EC 4.1.2
   D-Fructose 6-phosphate <=> Dihydroxyacetone + Glyceraldehyde 3-phosphate  (cytosol)
   Genes: WP_020884894.1 or WP_079231571.1
   Rhea 28002, 28003; MetaNetX MNXR99075

10. Fructose-bisphosphate aldolase, EC 4.1.2.13
   D-Fructose 1,6-bisphosphate <=> Dihydroxyacetone phosphate + Glyceraldehyde 3-phosphate  (cytosol)
   Genes: WP_014170857.1 or WP_014171535.1 or WP_025206378.1
   Rhea 14729, 14730; KEGG R01068; MetaNetX MNXR99459

11. Triose-phosphate isomerase, EC 5.3.1.1
   Dihydroxyacetone phosphate <=> Glyceraldehyde 3-phosphate  (cytosol)
   Genes: WP_014172206.1
   Rhea 18585, 18586; KEGG R01015; MetaNetX MNXR104918

12. Glyceraldehyde-3-phosphate dehydrogenase, EC 1.2.1.12, 1.2.1.59
   Glyceraldehyde 3-phosphate + Nicotinamide adenine dinucleotide + Phosphate <=> 3-Phospho-D-glyceroyl phosphate + H+ + Nicotinamide adenine dinucleotide - reduced  (cytosol)
   Genes: WP_020884442.1 or WP_047955756.1 or WP_079231056.1
   Rhea 10300, 10301; KEGG R01061; MetaNetX MNXR100040

13. Glyceraldehyde-3-phosphate dehydrogenase (NAD(P)+) (phosphorylating), EC 1.2.1.13, 1.2.1.59
   3-Phospho-D-glyceroyl phosphate + H+ + Nicotinamide adenine dinucleotide phosphate - reduced => Glyceraldehyde 3-phosphate + Nicotinamide adenine dinucleotide phosphate + Phosphate  (cytosol)
   Genes: WP_047955756.1 or WP_079231056.1
   Rhea 10296, 10297; KEGG R01063; MetaNetX MNXR100041

14. Phosphoglycerate kinase, EC 2.7.2.3
   3-Phospho-D-glycerate + ATP <=> 3-Phospho-D-glyceroyl phosphate + ADP  (cytosol)
   Genes: WP_014171536.1
   Rhea 14801, 14802; KEGG R01512; MetaNetX MNXR102538

15. Phosphofructokinase, EC 2.7.1.11
   ATP + D-Fructose 6-phosphate => ADP + D-Fructose 1,6-bisphosphate + H+  (cytosol)
   Genes: WP_014172210.1 or WP_079231140.1
   Rhea 16109, 16110; MetaNetX MNXR102507

16. Fructose-bisphosphatase, EC 3.1.3.11
   D-Fructose 1,6-bisphosphate + H2O => D-Fructose 6-phosphate + Phosphate  (cytosol)
   Genes: WP_020882906.1 or WP_032679289.1 or WP_049022998.1
   Rhea 11064, 11065; MetaNetX MNXR99465

17. Glucose-6-phosphateisomerase,glycosome
   Alpha-D-glucose 6 phosphate <=> D-Fructose 6-phosphate  (cytosol)

18. Glucose-1-phosphatase, EC 3.1.3.10
   D-Glucose 1-phosphate + H2O => D-Glucose + Phosphate  (periplasm)
   Genes: WP_025204488.1 or WP_079231365.1
   Rhea 19933, 19934; KEGG R00304; MetaNetX MNXR99844

19. Glucose-1-phosphate adenylyltransferase, EC 2.7.7.27
   ATP + D-Glucose 1-phosphate + H+ => ADPglucose + Diphosphate  (cytosol)
   Genes: WP_020884559.1
   Rhea 12120, 12121; KEGG R00948; MetaNetX MNXR100243

20. Phosphoglycerate mutase, EC 5.4.2.1, 5.4.2.11, 5.4.2.12
   D-Glycerate 2-phosphate <=> 3-Phospho-D-glycerate  (cytosol)
   Genes: WP_014168550.1 or WP_020884954.1 or WP_079231527.1
   Rhea 15901, 15902; KEGG R01518; MetaNetX MNXR102547

21. 1,4-alpha-glucan branching enzyme (glycogen -> bglycogen), EC 2.4.1.18
   Glycogen => Branching glycogen  (cytosol)
   Genes: WP_047954779.1
   MetaNetX MNXR100155

22. Glycogen debranching enzyme (bglycogen -> glycogen), EC 2.4.1.18
   Branching glycogen => Glycogen  (cytosol)
   Genes: WP_049022897.1
   MetaNetX MNXR100155

Genes: WP_014885045.1, WP_020884894.1, WP_079231571.1, WP_014170857.1, WP_014171535.1, WP_025206378.1, WP_020882906.1, WP_032679289.1, WP_049022998.1, WP_014172238.1, WP_047356572.1, WP_025204488.1, WP_079231365.1, WP_025204614.1, WP_079231582.1, WP_020884442.1, WP_047955756.1, WP_079231056.1, WP_047954779.1, WP_049022897.1, WP_020884559.1, WP_014169139.1, WP_020883102.1, WP_020884286.1, WP_014168653.1, WP_020882589.1, WP_014168654.1, WP_014172210.1, WP_079231140.1, WP_025206404.1, WP_047743382.1, WP_014171536.1, WP_014168550.1, WP_020884954.1, WP_079231527.1, WP_020884386.1, WP_014169576.1, WP_014169744.1, WP_020883399.1, WP_014172206.1